# Pentose and glucuronate interconversions - Brucella abortus bv. 6 870
KEGG pathway babr00040
Organism: Brucella abortus bv. 6 870 (Prokaryotes > Bacteria > Alphaproteobacteria > Brucella)
The steps and any description are KEGG's general ones. This genome's genes are matched to them by orthology.
Class: Metabolism > Carbohydrate metabolism

[Glucuronate degradation, glucuronate => pyruvate + glyceraldehyde-3P (module M00061, complete in this genome)]
(1) D-Glucuronate <=> D-Fructuronate (R01482, EC 5.3.1.12). Catalysed by glucuronate isomerase: uxaC (DO74_2827), DO74_2828.
(2) D-Fructuronate <=> D-Mannonate. D-Mannonate + NAD+ <=> D-Fructuronate + NADH + H+ (R02454, EC 1.1.1.57). Catalysed by fructuronate reductase: DO74_2829.
(3) D-Mannonate <=> 2-Dehydro-3-deoxy-D-gluconate. D-Mannonate <=> 2-Dehydro-3-deoxy-D-gluconate + H2O (R05606, EC 4.2.1.8). Catalysed by mannonate dehydratase: uxuA (DO74_2825).
(4) 2-Dehydro-3-deoxy-D-gluconate <=> 2-Dehydro-3-deoxy-6-phospho-D-gluconate. ATP + 2-Dehydro-3-deoxy-D-gluconate <=> ADP + 2-Dehydro-3-deoxy-6-phospho-D-gluconate (R01541, EC 2.7.1.45). Catalysed by 2-dehydro-3-deoxygluconokinase: DO74_1020.
(5) 2-Dehydro-3-deoxy-6-phospho-D-gluconate <=> Pyruvate + D-Glyceraldehyde 3-phosphate. 2-Dehydro-3-deoxy-6-phospho-D-gluconate <=> D-Glyceraldehyde 3-phosphate + Pyruvate (R05605, EC 4.1.2.14). Catalysed by 2-dehydro-3-deoxyphosphogluconate aldolase / (4S)-4-hydroxy-2-oxoglutarate aldolase: eda (DO74_2362).

[Further reactions]
  UDP-glucose <=> UDP-glucuronate. UDP-glucose + H2O + 2 NAD+ <=> UDP-glucuronate + 2 NADH + 2 H+ (R00286, EC 1.1.1.22). Catalysed by UDPglucose 6-dehydrogenase: DO74_3079.
  D-Xylulose <=> D-Xylulose 5-phosphate. ATP + D-Xylulose <=> ADP + D-Xylulose 5-phosphate (R01639, EC 2.7.1.17). Catalysed by xylulokinase: xylB (DO74_1313).
  D-Glucose 1-phosphate => UDP-glucose. UTP + D-Glucose 1-phosphate <=> Diphosphate + UDP-glucose (R00289, EC 2.7.7.9). Catalysed by UTP--glucose-1-phosphate uridylyltransferase: galU (DO74_2375).
  D-Galacturonate <=> D-Tagaturonate (R01983, EC 5.3.1.12). Catalysed by glucuronate isomerase: uxaC, DO74_2828.
  D-Xylonate <=> 2-Dehydro-3-deoxy-D-xylonate. D-Xylonate <=> 2-Dehydro-3-deoxy-D-xylonate + H2O (R02429, EC 4.2.1.82). Catalysed by xylonate dehydratase: DO74_2706.
  2,5-Dioxopentanoate => 2-Oxoglutarate. 2,5-Dioxopentanoate + NAD+ + H2O <=> 2-Oxoglutarate + NADH + H+ (R11768, EC 1.2.1.-). Catalysed by alpha-ketoglutaric semialdehyde dehydrogenase: DO74_1660.
  D-Xylose <=> D-Xylulose (R01432, EC 5.3.1.5). Catalysed by xylose isomerase: xylA (DO74_1314).
  D-Xylulose <=> D-Lyxose (R01898, EC 5.3.1.15). Catalysed by D-lyxose ketol-isomerase: DO74_448.
  2-Dehydro-3-deoxy-D-gluconate <=> (4S)-4,6-Dihydroxy-2,5-dioxohexanoate. 2-Dehydro-3-deoxy-D-gluconate + NAD+ <=> (4S)-4,6-Dihydroxy-2,5-dioxohexanoate + NADH + H+ (R01542, EC 1.1.1.127). Catalysed by 2-dehydro-3-deoxy-D-gluconate 5-dehydrogenase: DO74_2670.
  D-Ribulose 5-phosphate <=> D-Xylulose 5-phosphate (R01529, EC 5.1.3.1). Catalysed by ribulose-phosphate 3-epimerase: rpe (DO74_1027).
  D-Ribulose <=> D-Ribulose 5-phosphate. ATP + D-Ribulose <=> ADP + D-Ribulose 5-phosphate (R01526, EC 2.7.1.47). Catalysed by D-ribulokinase: DO74_2194.
  D-Ribulose 1-phosphate <=> Glycerone phosphate + Glycolaldehyde (R12696, EC 4.1.2.17). Catalysed by L-fuculose-phosphate aldolase: DO74_2541.
  Ribitol <=> D-Ribulose. Ribitol + NAD+ <=> D-Ribulose + NADH + H+ (R01895, EC 1.1.1.56). Catalysed by ribitol 2-dehydrogenase: rbtD (DO74_2195).

[Modules complete in this genome]
  Glucuronate degradation, glucuronate => pyruvate + glyceraldehyde-3P (M00061)
